# Cardiolipin Biosynthesis CL(22:5(4Z,7Z,10Z,13Z,16Z)/22:6(4Z,7Z,10Z,13Z,16Z,19Z)/22:5(7Z,10Z,13Z,16Z,19Z)/18:1(11Z)) (SMP0030023, PW030901)

Organism: Homo sapiens
Category: Metabolite Pathway / Metabolic

## Description
Cardiolipin (CL) is an important component of the inner mitochondrial membrane where it constitutes about 20% of the total lipid composition. It is essential for the optimal function of numerous enzymes that are involved in mitochondrial energy metabolism. (Wikipedia) Cardiolipin biosynthesis occurs mainly in the mitochondria, but there also exists an alternative synthesis route for CDP-diacylglycerol that takes place in the endoplasmic reticulum. This second route may supplement this pathway. All membrane-localized enzymes are coloured dark green in the image. First, dihydroxyacetone phosphate (or glycerone phosphate) from glycolysis is used by the cytosolic enzyme glycerol-3-phosphate dehydrogenase [NAD(+)] to synthesize sn-glycerol 3-phosphate. Second, the mitochondrial outer membrane enzyme glycerol-3-phosphate acyltransferase esterifies an acyl-group to the sn-1 position of sn-glycerol 3-phosphate to form 1-acyl-sn-glycerol 3-phosphate (lysophosphatidic acid or LPA). Third, the enzyme 1-acyl-sn-glycerol-3-phosphate acyltransferase converts LPA into phosphatidic acid (PA or 1,2-diacyl-sn-glycerol 3-phosphate) by esterifying an acyl-group to the sn-2 position of the glycerol backbone. PA is then transferred to the inner mitochondrial membrane to continue cardiolipin synthesis. Fourth, magnesium-dependent phosphatidate cytidylyltransferase catalyzes the conversion of PA into CDP-diacylglycerol. Fifth, CDP-diacylglycerol--glycerol-3-phosphate 3-phosphatidyltransferase synthesizes phosphatidylglycerophosphate (PGP). Sixth, phosphatidylglycerophosphatase and protein-tyrosine phosphatase dephosphorylates PGP to form phosphatidylglycerol (PG). Last, cardiolipin synthase catalyzes the synthesis of cardiolipin by transferring a phosphatidyl group from a second CDP-diacylglycerol to PG. It requires a divalent metal cation cofactor.

## Proteins
Phosphatidate cytidylyltransferase 2 (CDS2, O95674); Cardiolipin synthase (CRLS1, Q9UJA2); CDP-diacylglycerol--glycerol-3-phosphate 3-phosphatidyltransferase, mitochondrial (PGS1, Q32NB8); Glycerol-3-phosphate acyltransferase 1, mitochondrial (GPAM, Q9HCL2); Glycerol-3-phosphate dehydrogenase [NAD(+)], cytoplasmic (GPD1, P21695); Phosphatidylglycerophosphatase and protein-tyrosine phosphatase 1 (PTPMT1, Q8WUK0); 1-acyl-sn-glycerol-3-phosphate acyltransferase epsilon (AGPAT5, Q9NUQ2)

## Metabolites
CDP-DG(22:5(4Z,7Z,10Z,13Z,16Z)/22:6(4Z,7Z,10Z,13Z,16Z,19Z)); CDP-DG(22:5(7Z,10Z,13Z,16Z,19Z)/18:1(11Z)); CL(22:5(4Z,7Z,10Z,13Z,16Z)/22:6(4Z,7Z,10Z,13Z,16Z,19Z)/22:5(7Z,10Z,13Z,16Z,19Z)/18:1(11Z)); Coenzyme A; Cytidine monophosphate; Cytidine triphosphate; Dihydroxyacetone phosphate; Docosahexaenoyl-CoA; Glycerol 3-phosphate; Hydrogen Ion; LPA(22:5(4Z,7Z,10Z,13Z,16Z)/0:0); NAD; NADH; Osbondoyl-CoA; PA(22:5(4Z,7Z,10Z,13Z,16Z)/22:6(4Z,7Z,10Z,13Z,16Z,19Z)); PG(22:5(4Z,7Z,10Z,13Z,16Z)/22:6(4Z,7Z,10Z,13Z,16Z,19Z)); PGP(22:5(4Z,7Z,10Z,13Z,16Z)/22:6(4Z,7Z,10Z,13Z,16Z,19Z)); Phosphate; Pyrophosphate; Water

## Reactions
1. NADH + Dihydroxyacetone phosphate + Hydrogen Ion => NAD + Glycerol 3-phosphate; enzyme: Glycerol-3-phosphate dehydrogenase [NAD(+)], cytoplasmic (GPD1)
2. Osbondoyl-CoA + Glycerol 3-phosphate => Coenzyme A + LPA(22:5(4Z,7Z,10Z,13Z,16Z)/0:0); enzyme: Glycerol-3-phosphate acyltransferase 1, mitochondrial (GPAM)
3. Docosahexaenoyl-CoA + LPA(22:5(4Z,7Z,10Z,13Z,16Z)/0:0) => Coenzyme A + PA(22:5(4Z,7Z,10Z,13Z,16Z)/22:6(4Z,7Z,10Z,13Z,16Z,19Z)); enzyme: 1-acyl-sn-glycerol-3-phosphate acyltransferase epsilon (AGPAT5)
4. Cytidine triphosphate + PA(22:5(4Z,7Z,10Z,13Z,16Z)/22:6(4Z,7Z,10Z,13Z,16Z,19Z)) => Pyrophosphate + CDP-DG(22:5(4Z,7Z,10Z,13Z,16Z)/22:6(4Z,7Z,10Z,13Z,16Z,19Z)); enzyme: Phosphatidate cytidylyltransferase 2 (CDS2); EC 2.7.7.41
5. CDP-DG(22:5(4Z,7Z,10Z,13Z,16Z)/22:6(4Z,7Z,10Z,13Z,16Z,19Z)) + Glycerol 3-phosphate => Cytidine monophosphate + PGP(22:5(4Z,7Z,10Z,13Z,16Z)/22:6(4Z,7Z,10Z,13Z,16Z,19Z)); enzyme: CDP-diacylglycerol--glycerol-3-phosphate 3-phosphatidyltransferase, mitochondrial (PGS1); EC 2.7.8.5
6. Water + PGP(22:5(4Z,7Z,10Z,13Z,16Z)/22:6(4Z,7Z,10Z,13Z,16Z,19Z)) => PG(22:5(4Z,7Z,10Z,13Z,16Z)/22:6(4Z,7Z,10Z,13Z,16Z,19Z)) + Phosphate; enzyme: Phosphatidylglycerophosphatase and protein-tyrosine phosphatase 1 (PTPMT1)
7. CDP-DG(22:5(7Z,10Z,13Z,16Z,19Z)/18:1(11Z)) + PG(22:5(4Z,7Z,10Z,13Z,16Z)/22:6(4Z,7Z,10Z,13Z,16Z,19Z)) => Cytidine monophosphate + CL(22:5(4Z,7Z,10Z,13Z,16Z)/22:6(4Z,7Z,10Z,13Z,16Z,19Z)/22:5(7Z,10Z,13Z,16Z,19Z)/18:1(11Z)); enzyme: Cardiolipin synthase (CRLS1)

## Linked pathways
Glycolysis via Dihydroxyacetone phosphate

## References
PMID 16678169, PMID 21173190, PMID 22409430, PMID 18238778, PMID 16460752, PMID 24549054, PMID 7772607, PMID 14702039, PMID 17974005